Cardiolipin Biosynthesis CL(a-13:0/18:2(9Z,11Z)/i-19:0/i-19:0) (SMP0043568, PW044472)

Organism: Homo sapiens
Category: Disease

Description
Cardiolipin (CL) is an important component of the inner mitochondrial membrane where it constitutes about 20% of the total lipid composition. It is essential for the optimal function of numerous enzymes that are involved in mitochondrial energy metabolism. (Wikipedia) Cardiolipin biosynthesis occurs mainly in the mitochondria, but there also exists an alternative synthesis route for CDP-diacylglycerol that takes place in the endoplasmic reticulum. This second route may supplement this pathway. All membrane-localized enzymes are coloured dark green in the image. First, dihydroxyacetone phosphate (or glycerone phosphate) from glycolysis is used by the cytosolic enzyme glycerol-3-phosphate dehydrogenase [NAD(+)] to synthesize sn-glycerol 3-phosphate. Second, the mitochondrial outer membrane enzyme glycerol-3-phosphate acyltransferase esterifies an acyl-group to the sn-1 position of sn-glycerol 3-phosphate to form 1-acyl-sn-glycerol 3-phosphate (lysophosphatidic acid or LPA). Third, the enzyme 1-acyl-sn-glycerol-3-phosphate acyltransferase converts LPA into phosphatidic acid (PA or 1,2-diacyl-sn-glycerol 3-phosphate) by esterifying an acyl-group to the sn-2 position of the glycerol backbone. PA is then transferred to the inner mitochondrial membrane to continue cardiolipin synthesis. Fourth, magnesium-dependent phosphatidate cytidylyltransferase catalyzes the conversion of PA into CDP-diacylglycerol. Fifth, CDP-diacylglycerol--glycerol-3-phosphate 3-phosphatidyltransferase synthesizes phosphatidylglycerophosphate (PGP). Sixth, phosphatidylglycerophosphatase and protein-tyrosine phosphatase dephosphorylates PGP to form phosphatidylglycerol (PG). Last, cardiolipin synthase catalyzes the synthesis of cardiolipin by transferring a phosphatidyl group from a second CDP-diacylglycerol to PG. It requires a divalent metal cation cofactor. Newly synthesized cardiolipins undergo remodeling, a process carried out by the enzyme tafazzin. A mutated tafazzin gene disrupts this post-synthetic remodeling and causes Barth syndrome (BTHS), an X-linked human disease (PMID: 16973164). BTHS patients seem to lack acyl specificity and consequently, many potential cardiolipin species can exist (PMID: 16226238).

Reactions and transport
1. NADH + Dihydroxyacetone phosphate + Hydrogen Ion => NAD + Glycerol 3-phosphate; catalyst: Glycerol-3-phosphate dehydrogenase [NAD(+)], cytoplasmic (GPD1)
2. Anteisotridecanoyl-CoA + Glycerol 3-phosphate => Coenzyme A + LPA(a-13:0/0:0); catalyst: Glycerol-3-phosphate acyltransferase 1, mitochondrial (GPAM)
3. LPA(a-13:0/0:0) + (9Z,11Z)-Octadecadienoyl-CoA => Coenzyme A + PA(a-13:0/18:2(9Z,11Z)); catalyst: 1-acyl-sn-glycerol-3-phosphate acyltransferase epsilon (AGPAT5)
4. Cytidine triphosphate + PA(a-13:0/18:2(9Z,11Z)) => CDP-DG(a-13:0/18:2(9Z,11Z)) + Pyrophosphate; catalyst: Phosphatidate cytidylyltransferase 2 (CDS2); EC 2.7.7.41
5. CDP-DG(a-13:0/18:2(9Z,11Z)) + Glycerol 3-phosphate => Cytidine monophosphate + PGP(a-13:0/18:2(9Z,11Z)); catalyst: CDP-diacylglycerol--glycerol-3-phosphate 3-phosphatidyltransferase, mitochondrial (PGS1); EC 2.7.8.5
6. Water + PGP(a-13:0/18:2(9Z,11Z)) => PG(a-13:0/18:2(9Z,11Z)) + Phosphate; catalyst: Phosphatidylglycerophosphatase and protein-tyrosine phosphatase 1 (PTPMT1)
7. PG(a-13:0/18:2(9Z,11Z)) + CDP-DG(i-19:0/i-19:0) => Cytidine monophosphate + CL(a-13:0/18:2(9Z,11Z)/i-19:0/i-19:0); catalyst: Cardiolipin synthase (CRLS1)

Linked pathways
Glycolysis via Dihydroxyacetone phosphate

Proteins
Phosphatidate cytidylyltransferase 2 (CDS2, O95674); Cardiolipin synthase (CRLS1, Q9UJA2); CDP-diacylglycerol--glycerol-3-phosphate 3-phosphatidyltransferase, mitochondrial (PGS1, Q32NB8); Glycerol-3-phosphate acyltransferase 1, mitochondrial (GPAM, Q9HCL2); Glycerol-3-phosphate dehydrogenase [NAD(+)], cytoplasmic (GPD1, P21695); Phosphatidylglycerophosphatase and protein-tyrosine phosphatase 1 (PTPMT1, Q8WUK0); 1-acyl-sn-glycerol-3-phosphate acyltransferase epsilon (AGPAT5, Q9NUQ2)

Metabolites
(9Z,11Z)-Octadecadienoyl-CoA; Anteisotridecanoyl-CoA; CDP-DG(a-13:0/18:2(9Z,11Z)); CDP-DG(i-19:0/i-19:0); CL(a-13:0/18:2(9Z,11Z)/i-19:0/i-19:0); Coenzyme A; Cytidine monophosphate; Cytidine triphosphate; Dihydroxyacetone phosphate; Glycerol 3-phosphate; Hydrogen Ion; LPA(a-13:0/0:0); NAD; NADH; PA(a-13:0/18:2(9Z,11Z)); PG(a-13:0/18:2(9Z,11Z)); PGP(a-13:0/18:2(9Z,11Z)); Phosphate; Pyrophosphate; Water

References
PMID 16678169, PMID 21173190, PMID 22409430, PMID 18238778, PMID 16460752, PMID 24549054, PMID 7772607, PMID 14702039, PMID 17974005